A KEGG organism pathway
Organism: Roseobacter denitrificans (Prokaryotes > Bacteria > Alphaproteobacteria > Roseobacter) (part 2 of 9)
Derived from the reference map by orthology, which does not show that the pathway is active here.

Reaction sequence 8:
Step 7: Glycerone phosphate + D-Glyceraldehyde 3-phosphate <=> D-Fructose 1,6-bisphosphate. D-Fructose 1,6-bisphosphate <=> Glycerone phosphate + D-Glyceraldehyde 3-phosphate (R01068, EC 4.1.2.13). Catalysed by fructose-bisphosphate aldolase, class I: fda (RD1_2270); fructose-bisphosphate aldolase, class II: fba (RD1_0218).
Step 8: D-Fructose 1,6-bisphosphate <=> D-Fructose 6-phosphate. D-Fructose 1,6-bisphosphate + H2O <=> D-Fructose 6-phosphate + Orthophosphate (R00762, EC 3.1.3.11). Catalysed by fructose-1,6-bisphosphatase II / sedoheptulose-1,7-bisphosphatase: glpX (RD1_2537).

Reaction sequence 9:
Step 1: Phosphoenolpyruvate + D-Erythrose 4-phosphate <=> 2-Dehydro-3-deoxy-D-arabino-heptonate 7-phosphate. Phosphoenolpyruvate + D-Erythrose 4-phosphate + H2O <=> 2-Dehydro-3-deoxy-D-arabino-heptonate 7-phosphate + Orthophosphate (R01826, EC 2.5.1.54). Catalysed by 3-deoxy-7-phosphoheptulonate synthase: RD1_2635.
Step 2: 2-Dehydro-3-deoxy-D-arabino-heptonate 7-phosphate <=> 3-Dehydroquinate. 2-Dehydro-3-deoxy-D-arabino-heptonate 7-phosphate <=> 3-Dehydroquinate + Orthophosphate (R03083, EC 4.2.3.4). Catalysed by 3-dehydroquinate synthase: aroB (RD1_3087).
Step 3: 3-Dehydroquinate <=> 3-Dehydroshikimate. 3-Dehydroquinate <=> 3-Dehydroshikimate + H2O (R03084, EC 4.2.1.10). Catalysed by 3-dehydroquinate dehydratase II: aroQ (RD1_2651).
Step 4: 3-Dehydroshikimate <=> Shikimate. Shikimate + NADP+ <=> 3-Dehydroshikimate + NADPH + H+ (R02413, EC 1.1.1.25). Catalysed by shikimate dehydrogenase: aroE (RD1_0438).
Step 5: Shikimate <=> Shikimate 3-phosphate. ATP + Shikimate <=> ADP + Shikimate 3-phosphate (R02412, EC 2.7.1.71). Catalysed by shikimate kinase: aroK (RD1_3088).
Step 6: Shikimate 3-phosphate <=> 5-O-(1-Carboxyvinyl)-3-phosphoshikimate. Phosphoenolpyruvate + Shikimate 3-phosphate <=> Orthophosphate + 5-O-(1-Carboxyvinyl)-3-phosphoshikimate (R03460, EC 2.5.1.19). Catalysed by 3-phosphoshikimate 1-carboxyvinyltransferase: aroA (RD1_3914).
Step 7: 5-O-(1-Carboxyvinyl)-3-phosphoshikimate <=> Chorismate. 5-O-(1-Carboxyvinyl)-3-phosphoshikimate <=> Chorismate + Orthophosphate (R01714, EC 4.2.3.5). Catalysed by chorismate synthase: aroC (RD1_0556).

Reaction sequence 10:
Step 1: D-Fructose 6-phosphate <=> D-Glucosamine 6-phosphate. L-Glutamine + D-Fructose 6-phosphate <=> L-Glutamate + D-Glucosamine 6-phosphate (R00768, EC 2.6.1.16). Catalysed by glutamine---fructose-6-phosphate transaminase (isomerizing): RD1_1726, RD1_2418, glmS (RD1_3305).
Step 2: D-Glucosamine 6-phosphate <=> alpha-D-Glucosamine 1-phosphate. alpha-D-Glucosamine 1-phosphate <=> D-Glucosamine 6-phosphate (R02060, EC 5.4.2.10). Catalysed by phosphoglucosamine mutase: glmM (RD1_1952).
Step 3: alpha-D-Glucosamine 1-phosphate <=> N-Acetyl-alpha-D-glucosamine 1-phosphate. Acetyl-CoA + alpha-D-Glucosamine 1-phosphate <=> CoA + N-Acetyl-alpha-D-glucosamine 1-phosphate (R05332, EC 2.3.1.157). Catalysed by bifunctional UDP-N-acetylglucosamine pyrophosphorylase / glucosamine-1-phosphate N-acetyltransferase: glmU (RD1_3304).
Step 4: N-Acetyl-alpha-D-glucosamine 1-phosphate <=> UDP-N-acetyl-alpha-D-glucosamine. UTP + N-Acetyl-alpha-D-glucosamine 1-phosphate <=> Diphosphate + UDP-N-acetyl-alpha-D-glucosamine (R00416, EC 2.7.7.23). Catalysed by bifunctional UDP-N-acetylglucosamine pyrophosphorylase / glucosamine-1-phosphate N-acetyltransferase: glmU.
Step 5: UDP-N-acetyl-alpha-D-glucosamine <=> UDP-N-acetyl-3-(1-carboxyvinyl)-D-glucosamine. Phosphoenolpyruvate + UDP-N-acetyl-alpha-D-glucosamine <=> UDP-N-acetyl-3-(1-carboxyvinyl)-D-glucosamine + Orthophosphate (R00660, EC 2.5.1.7). Catalysed by UDP-N-acetylglucosamine 1-carboxyvinyltransferase: murA (RD1_1065).
Step 6: UDP-N-acetyl-3-(1-carboxyvinyl)-D-glucosamine <=> UDP-N-acetylmuramate. UDP-N-acetylmuramate + NAD+ <=> UDP-N-acetyl-3-(1-carboxyvinyl)-D-glucosamine + NADH + H+ (R03191, EC 1.3.1.98). Catalysed by UDP-N-acetylmuramate dehydrogenase: murB (RD1_3352). Alternatively: UDP-N-acetylmuramate + NADP+ <=> UDP-N-acetyl-3-(1-carboxyvinyl)-D-glucosamine + NADPH + H+ (R03192, EC 1.3.1.98). Catalysed by UDP-N-acetylmuramate dehydrogenase: murB.

Reaction sequence 11:
Step 1: Chorismate <=> Anthranilate. Chorismate + Ammonia <=> Anthranilate + Pyruvate + H2O (R00985, EC 4.1.3.27). Catalysed by anthranilate synthase component I: trpE (RD1_3205); anthranilate synthase component II: trpG (RD1_3209). Alternatively: Chorismate + L-Glutamine <=> Anthranilate + Pyruvate + L-Glutamate (R00986, EC 4.1.3.27). Catalysed by anthranilate synthase component I: trpE; anthranilate synthase component II: trpG.
Step 2: Anthranilate <=> N-(5-Phospho-D-ribosyl)anthranilate. N-(5-Phospho-D-ribosyl)anthranilate + Diphosphate <=> Anthranilate + 5-Phospho-alpha-D-ribose 1-diphosphate (R01073, EC 2.4.2.18). Catalysed by anthranilate phosphoribosyltransferase: trpD (RD1_3210).
Step 3: N-(5-Phospho-D-ribosyl)anthranilate <=> 1-(2-Carboxyphenylamino)-1-deoxy-D-ribulose 5-phosphate (R03509, EC 5.3.1.24). Catalysed by phosphoribosylanthranilate isomerase: trpF (RD1_3907).
Step 4: 1-(2-Carboxyphenylamino)-1-deoxy-D-ribulose 5-phosphate <=> Indoleglycerol phosphate. 1-(2-Carboxyphenylamino)-1-deoxy-D-ribulose 5-phosphate <=> Indoleglycerol phosphate + CO2 + H2O (R03508, EC 4.1.1.48). Catalysed by indole-3-glycerol phosphate synthase: trpC (RD1_3213).
Step 5: Indoleglycerol phosphate <=> L-Tryptophan. L-Serine + Indoleglycerol phosphate <=> L-Tryptophan + D-Glyceraldehyde 3-phosphate + H2O (R02722, EC 4.2.1.20). Catalysed by tryptophan synthase alpha chain: trpA (RD1_3895); tryptophan synthase beta chain: trpB (RD1_3906).

Reaction sequence 12:
Step 1: L-Glutamate <=> N-Acetyl-L-glutamate. Acetyl-CoA + L-Glutamate <=> CoA + N-Acetyl-L-glutamate (R00259, EC 2.3.1.1). Catalysed by glutamate N-acetyltransferase / amino-acid N-acetyltransferase: argJ (RD1_0384); N-acetylglutamate synthase: RD1_0952.
Step 2: N-Acetyl-L-glutamate <=> N-Acetyl-L-glutamate 5-phosphate. ATP + N-Acetyl-L-glutamate <=> ADP + N-Acetyl-L-glutamate 5-phosphate (R02649, EC 2.7.2.8). Catalysed by acetylglutamate kinase: argB (RD1_1452).
Step 3: N-Acetyl-L-glutamate 5-phosphate <=> N-Acetyl-L-glutamate 5-semialdehyde. N-Acetyl-L-glutamate 5-semialdehyde + Orthophosphate + NADP+ <=> N-Acetyl-L-glutamate 5-phosphate + NADPH + H+ (R03443, EC 1.2.1.38). Catalysed by N-acetyl-gamma-glutamyl-phosphate reductase: argC (RD1_3227).
Step 4: N-Acetyl-L-glutamate 5-semialdehyde <=> N-Acetylornithine. N-Acetylornithine + 2-Oxoglutarate <=> N-Acetyl-L-glutamate 5-semialdehyde + L-Glutamate (R02283, EC 2.6.1.11). Catalysed by acetylornithine/N-succinyldiaminopimelate aminotransferase: argD.
Step 5: N-Acetylornithine <=> L-Ornithine. N-Acetylornithine + H2O <=> Acetate + L-Ornithine (R00669, EC 3.5.1.16). Catalysed by acetylornithine deacetylase: argE (RD1_3311), argE (RD1_4143). Alternatively: N-Acetylornithine + L-Glutamate <=> L-Ornithine + N-Acetyl-L-glutamate (R02282, EC 2.3.1.35). Catalysed by glutamate N-acetyltransferase / amino-acid N-acetyltransferase: argJ.

Reaction sequence 13:
Step 1: Uracil <=> 5,6-Dihydrouracil. 5,6-Dihydrouracil + NAD+ <=> Uracil + NADH + H+ (R00977, EC 1.3.1.1). Catalysed by dihydropyrimidine dehydrogenase (NAD+) subunit PreT: RD1_3104; dihydropyrimidine dehydrogenase (NAD+) subunit PreA: RD1_3103.
Step 2: 5,6-Dihydrouracil <=> 3-Ureidopropionate. 5,6-Dihydrouracil + H2O <=> 3-Ureidopropionate (R02269, EC 3.5.2.2). Catalysed by dihydropyrimidinase: hydA (RD1_2404), hydA (RD1_3100).
Step 3: 3-Ureidopropionate <=> beta-Alanine. 3-Ureidopropionate + H2O <=> beta-Alanine + CO2 + Ammonia (R00905, EC 3.5.1.6). Catalysed by beta-ureidopropionase / N-carbamoyl-L-amino-acid hydrolase: RD1_3101.
Step 4: New starting compound: Thymine <=> (R)-5,6-Dihydrothymine. (R)-5,6-Dihydrothymine + NAD+ <=> Thymine + NADH + H+ (R11026, EC 1.3.1.1). Catalysed by dihydropyrimidine dehydrogenase (NAD+) subunit PreT: RD1_3104; dihydropyrimidine dehydrogenase (NAD+) subunit PreA: RD1_3103.
Step 5: (R)-5,6-Dihydrothymine <=> (R)-3-Ureidoisobutyrate. (R)-5,6-Dihydrothymine + H2O <=> (R)-3-Ureidoisobutyrate (R03055, EC 3.5.2.2). Catalysed by dihydropyrimidinase: hydA.
Step 6: (R)-3-Ureidoisobutyrate <=> (R)-3-Amino-2-methylpropanoate. (R)-3-Ureidoisobutyrate + H2O <=> (R)-3-Amino-2-methylpropanoate + CO2 + Ammonia (R04666, EC 3.5.1.6). Catalysed by beta-ureidopropionase / N-carbamoyl-L-amino-acid hydrolase: RD1_3101.

Reaction sequence 14 (genes listed for only part of it):
Step 1: Geranylgeranyl diphosphate <=> Prephytoene diphosphate. 2 Geranylgeranyl diphosphate <=> Diphosphate + Prephytoene diphosphate (R02065, EC 2.5.1.32). Catalysed by 15-cis-phytoene synthase: crtB (RD1_0119), RD1_3180.
Step 2: Prephytoene diphosphate <=> 15-cis-Phytoene. Prephytoene diphosphate <=> Diphosphate + 15-cis-Phytoene (R04218, EC 2.5.1.32). Catalysed by 15-cis-phytoene synthase: crtB, RD1_3180.
Step 3: 15-cis-Phytoene <=> 15,9'-dicis-Phytofluene. Reaction R09653. No gene is listed for this step.
Step 4: 15,9'-dicis-Phytofluene <=> 9,15,9'-tricis-zeta-Carotene. Reaction R09654. No gene is listed for this step.
Step 5: 9,15,9'-tricis-zeta-Carotene <=> 9,9'-dicis-zeta-Carotene. Reaction R09655. No gene is listed for this step.
Step 6: 9,9'-dicis-zeta-Carotene <=> 7,9,9'-tricis-Neurosporene. Reaction R09656. No gene is listed for this step.
Step 7: 7,9,9'-tricis-Neurosporene <=> 7,9,7',9'-tetracis-Lycopene. Reaction R09658. No gene is listed for this step.
Step 8: 7,9,7',9'-tetracis-Lycopene <=> Lycopene. Reaction R07512. No gene is listed for this step.
Step 9: From the product of step 2: 15-cis-Phytoene <=> all-trans-Phytofluene. 15-cis-Phytoene + Acceptor <=> all-trans-Phytofluene + Reduced acceptor (R09692, EC 1.3.99.28, 1.3.99.29, 1.3.99.31). Catalysed by phytoene desaturase: ctrI (RD1_0120).
Step 10: all-trans-Phytofluene <=> all-trans-zeta-Carotene. all-trans-Phytofluene + Acceptor <=> all-trans-zeta-Carotene + Reduced acceptor (R04787, EC 1.3.99.28, 1.3.99.29, 1.3.99.31). Catalysed by phytoene desaturase: ctrI.
Step 11: all-trans-zeta-Carotene <=> all-trans-Neurosporene. all-trans-zeta-Carotene + Reduced acceptor + Oxygen <=> all-trans-Neurosporene + 2 H2O + Acceptor (R04798, EC 1.3.99.26, 1.3.99.28, 1.3.99.31). Catalysed by phytoene desaturase: ctrI.
Step 12: all-trans-Neurosporene <=> Lycopene. all-trans-Neurosporene + Reduced acceptor + Oxygen <=> Lycopene + Acceptor + 2 H2O (R04800, EC 1.3.99.26, 1.3.99.31). Catalysed by phytoene desaturase: ctrI.

Reaction sequence 15 (genes listed for only part of it):
Step 1: AMP <=> IMP. Reaction R00181. No gene is listed for this step.
Step 2: IMP <=> Inosine. IMP + H2O <=> Inosine + Orthophosphate (R01126, EC 3.1.3.5). Catalysed by 5'/3'-nucleotidase: surE (RD1_3249); 5'-nucleotidase / UDP-sugar diphosphatase: RD1_3959.
Step 3: From the substrate of step 1: AMP <=> Adenosine. AMP + H2O <=> Adenosine + Orthophosphate (R00183, EC 3.1.3.5). Catalysed by 5'/3'-nucleotidase: surE; 5'-nucleotidase / UDP-sugar diphosphatase: RD1_3959.
Step 4: Adenosine <=> Inosine. Adenosine + H2O <=> Inosine + Ammonia (R01560, EC 3.5.4.4). Catalysed by purine-nucleoside/S-methyl-5'-thioadenosine phosphorylase / adenosine deaminase: RD1_3503.
Step 5: Inosine <=> Hypoxanthine. Inosine + Orthophosphate <=> Hypoxanthine + alpha-D-Ribose 1-phosphate (R01863, EC 2.4.2.1). Catalysed by purine-nucleoside phosphorylase: deoD (RD1_1634); purine-nucleoside/S-methyl-5'-thioadenosine phosphorylase / adenosine deaminase: RD1_3503.
Step 6: Hypoxanthine <=> Xanthine. Hypoxanthine + NAD+ + H2O <=> Xanthine + NADH + H+ (R01768, EC 1.17.1.4). Catalysed by xanthine dehydrogenase small subunit: xdhA (RD1_4068); xanthine dehydrogenase large subunit: xdhB (RD1_4069).
Step 7: Xanthine <=> Urate. Xanthine + NAD+ + H2O <=> Urate + NADH + H+ (R02103, EC 1.17.1.4). Catalysed by xanthine dehydrogenase small subunit: xdhA; xanthine dehydrogenase large subunit: xdhB.

Reaction sequence 16:
Step 1: Lycopene <=> 1-Hydroxy-1,2-dihydrolycopene. Lycopene + H2O <=> 1-Hydroxy-1,2-dihydrolycopene (R07519, EC 4.2.1.131). Catalysed by carotenoid 1,2-hydratase: crtC (RD1_0116).
Step 2: 1-Hydroxy-1,2-dihydrolycopene <=> 3,4-Dehydrorhodopin. 1-Hydroxy-1,2-dihydrolycopene + Acceptor <=> 3,4-Dehydrorhodopin + Reduced acceptor (R07520, EC 1.3.99.27). Catalysed by 1-hydroxycarotenoid 3,4-desaturase: crtD (RD1_0115).
Step 3: 3,4-Dehydrorhodopin <=> Anhydrorhodovibrin. 3,4-Dehydrorhodopin + S-Adenosyl-L-methionine <=> Anhydrorhodovibrin + S-Adenosyl-L-homocysteine (R07521, EC 2.1.1.210). Catalysed by demethylspheroidene O-methyltransferase: crtF (RD1_0113).
Step 4: Anhydrorhodovibrin <=> Rhodovibrin. Anhydrorhodovibrin + H2O <=> Rhodovibrin (R07522, EC 4.2.1.131). Catalysed by carotenoid 1,2-hydratase: crtC.
Step 5: Rhodovibrin <=> Hydroxyspirilloxanthin (R07523, EC 1.3.99.27). Catalysed by 1-hydroxycarotenoid 3,4-desaturase: crtD.
Step 6: Hydroxyspirilloxanthin <=> Spirilloxanthin. Hydroxyspirilloxanthin + S-Adenosyl-L-methionine <=> Spirilloxanthin + S-Adenosyl-L-homocysteine (R07524, EC 2.1.1.210). Catalysed by demethylspheroidene O-methyltransferase: crtF.

Reaction sequence 17:
Step 1: IMP <=> Xanthosine 5'-phosphate. IMP + NAD+ + H2O <=> Xanthosine 5'-phosphate + NADH + H+ (R01130, EC 1.1.1.205). Catalysed by IMP dehydrogenase: guaB (RD1_2713).
Step 2: Xanthosine 5'-phosphate <=> GMP. ATP + Xanthosine 5'-phosphate + Ammonia <=> AMP + Diphosphate + GMP (R01230, EC 6.3.5.2). Catalysed by GMP synthase (glutamine-hydrolysing): RD1_2778. Alternatively: ATP + Xanthosine 5'-phosphate + L-Glutamine + H2O <=> AMP + Diphosphate + GMP + L-Glutamate (R01231, EC 6.3.5.2). Catalysed by GMP synthase (glutamine-hydrolysing): RD1_2778.
Step 3: GMP <=> GDP. ATP + GMP <=> ADP + GDP (R00332, EC 2.7.4.8). Catalysed by guanylate kinase: RD1_2638.
Step 4: GDP <=> GTP. ATP + GDP <=> ADP + GTP (R00330, EC 2.7.4.6). Catalysed by nucleoside-diphosphate kinase: ndk (RD1_3111).

Reaction sequence 18:
Step 1: UMP <=> UDP. ATP + UMP <=> ADP + UDP (R00158, EC 2.7.4.22). Catalysed by uridylate kinase: pyrH (RD1_2585).
Step 2: UDP <=> UTP. ATP + UDP <=> ADP + UTP (R00156, EC 2.7.4.6). Catalysed by nucleoside-diphosphate kinase: ndk.
Step 3: UTP <=> CTP. ATP + UTP + Ammonia <=> ADP + Orthophosphate + CTP (R00571, EC 6.3.4.2). Catalysed by CTP synthase: pyrG (RD1_1906). Alternatively: ATP + UTP + L-Glutamine + H2O <=> ADP + Orthophosphate + CTP + L-Glutamate (R00573, EC 6.3.4.2). Catalysed by CTP synthase: pyrG.
Step 4: CTP <=> CDP. ATP + CDP <=> ADP + CTP (R00570, EC 2.7.4.6). Catalysed by nucleoside-diphosphate kinase: ndk.

Reaction sequence 19:
Step 1: D-Glucuronate <=> D-Fructuronate (R01482, EC 5.3.1.12). Catalysed by glucuronate isomerase: uxaC (RD1_2934).
Step 2: D-Fructuronate <=> D-Mannonate. D-Mannonate + NAD+ <=> D-Fructuronate + NADH + H+ (R02454, EC 1.1.1.57). Catalysed by fructuronate reductase: uxuB (RD1_2933).
Step 3: D-Mannonate <=> 2-Dehydro-3-deoxy-D-gluconate. D-Mannonate <=> 2-Dehydro-3-deoxy-D-gluconate + H2O (R05606, EC 4.2.1.8). Catalysed by mannonate dehydratase: uxuA (RD1_0665).
Step 4: 2-Dehydro-3-deoxy-D-gluconate <=> 2-Dehydro-3-deoxy-6-phospho-D-gluconate. ATP + 2-Dehydro-3-deoxy-D-gluconate <=> ADP + 2-Dehydro-3-deoxy-6-phospho-D-gluconate (R01541, EC 2.7.1.45). Catalysed by 2-dehydro-3-deoxygluconokinase: kdgK (RD1_0669).
Step 5: 2-Dehydro-3-deoxy-6-phospho-D-gluconate <=> Pyruvate + D-Glyceraldehyde 3-phosphate. 2-Dehydro-3-deoxy-6-phospho-D-gluconate <=> D-Glyceraldehyde 3-phosphate + Pyruvate (R05605, EC 4.1.2.14). Catalysed by 2-dehydro-3-deoxyphosphogluconate aldolase / (4S)-4-hydroxy-2-oxoglutarate aldolase: eda (RD1_2878).

Reaction sequence 20:
Step 1: L-Histidine <=> Urocanate. L-Histidine <=> Urocanate + Ammonia (R01168, EC 4.3.1.3). Catalysed by histidine ammonia-lyase: hutH (RD1_3678).
Step 2: Urocanate <=> 4-Imidazolone-5-propanoate. 4-Imidazolone-5-propanoate <=> Urocanate + H2O (R02914, EC 4.2.1.49). Catalysed by urocanate hydratase: hutU (RD1_3682).
Step 3: 4-Imidazolone-5-propanoate <=> N-Formimino-L-glutamate. 4-Imidazolone-5-propanoate + H2O <=> N-Formimino-L-glutamate (R02288, EC 3.5.2.7). Catalysed by imidazolonepropionase: hutI (RD1_3677).
Step 4: N-Formimino-L-glutamate <=> N-Formyl-L-glutamate. N-Formimino-L-glutamate + H2O <=> N-Formyl-L-glutamate + Ammonia (R02286, EC 3.5.3.13). Catalysed by formimidoylglutamate deiminase: hutF (RD1_3676).
Step 5: N-Formyl-L-glutamate <=> L-Glutamate. N-Formyl-L-glutamate + H2O <=> Formate + L-Glutamate (R00525, EC 3.5.1.68). Catalysed by N-formylglutamate deformylase: RD1_2061, hutG (RD1_3679).

Reaction sequence 21:
Step 1: D-Fructose 6-phosphate + D-Glyceraldehyde 3-phosphate <=> D-Erythrose 4-phosphate + D-Xylulose 5-phosphate (R01067, EC 2.2.1.1). Catalysed by transketolase: tktA (RD1_2982).
Step 2: D-Erythrose 4-phosphate + D-Fructose 6-phosphate <=> Sedoheptulose 7-phosphate + D-Glyceraldehyde 3-phosphate. Sedoheptulose 7-phosphate + D-Glyceraldehyde 3-phosphate <=> D-Erythrose 4-phosphate + D-Fructose 6-phosphate (R08575, EC 2.2.1.2). Catalysed by transaldolase: tal (RD1_2080).
Step 3: Sedoheptulose 7-phosphate + D-Glyceraldehyde 3-phosphate <=> D-Ribose 5-phosphate + D-Xylulose 5-phosphate (R01641, EC 2.2.1.1). Catalysed by transketolase: tktA.
Step 4: D-Xylulose 5-phosphate <=> D-Ribulose 5-phosphate. D-Ribulose 5-phosphate <=> D-Xylulose 5-phosphate (R01529, EC 5.1.3.1). Catalysed by ribulose-phosphate 3-epimerase: rpe (RD1_1105).
Step 5: D-Ribulose 5-phosphate <=> D-Ribose 5-phosphate. D-Ribose 5-phosphate <=> D-Ribulose 5-phosphate (R01056, EC 5.3.1.6). Catalysed by ribose 5-phosphate isomerase A: rpiA (RD1_1918).

Reaction sequence 22:
Step 1: Pantothenate <=> D-4'-Phosphopantothenate. ATP + Pantothenate <=> ADP + D-4'-Phosphopantothenate (R03018, EC 2.7.1.33). Catalysed by type III pantothenate kinase: RD1_3266.
Step 2: D-4'-Phosphopantothenate <=> (R)-4'-Phosphopantothenoyl-L-cysteine. CTP + D-4'-Phosphopantothenate + L-Cysteine <=> CMP + Diphosphate + (R)-4'-Phosphopantothenoyl-L-cysteine (R04231, EC 6.3.2.5). Catalysed by phosphopantothenoylcysteine decarboxylase / phosphopantothenate---cysteine ligase: coaBC (RD1_1200).
Step 3: (R)-4'-Phosphopantothenoyl-L-cysteine <=> Pantetheine 4'-phosphate. (R)-4'-Phosphopantothenoyl-L-cysteine <=> Pantetheine 4'-phosphate + CO2 (R03269, EC 4.1.1.36). Catalysed by phosphopantothenoylcysteine decarboxylase / phosphopantothenate---cysteine ligase: coaBC.
Step 4: Pantetheine 4'-phosphate <=> Dephospho-CoA. ATP + Pantetheine 4'-phosphate <=> Diphosphate + Dephospho-CoA (R03035, EC 2.7.7.3). Catalysed by pantetheine-phosphate adenylyltransferase: coaD (RD1_2985).
Step 5: Dephospho-CoA <=> CoA. ATP + Dephospho-CoA <=> ADP + CoA (R00130, EC 2.7.1.24). Catalysed by dephospho-CoA kinase: coaE (RD1_0439).

Reaction sequence 23:
Step 1: Nitrate <=> Nitrite. Nitrite + Acceptor + H2O <=> Nitrate + Reduced acceptor (R00798, EC 1.7.99.-). Catalysed by nitrate reductase / nitrite oxidoreductase, alpha subunit: narG (RD1_2442); nitrate reductase / nitrite oxidoreductase, beta subunit: narH (RD1_2443); assimilatory nitrate reductase catalytic subunit: nasA (RD1_4166); nitrate reductase gamma subunit: narI (RD1_2445).
Step 2: Nitrite <=> Nitric oxide. Nitric oxide + H2O + Ferricytochrome c <=> Nitrite + Ferrocytochrome c + H+ (R00783, EC 1.7.2.1). Catalysed by nitrite reductase (NO-forming) / hydroxylamine reductase: nirS (RD1_1565). Alternatively: Nitric oxide + H2O + Oxidized azurin <=> Nitrite + Reduced azurin + H+ (R00785, EC 1.7.2.1). Catalysed by nitrite reductase (NO-forming) / hydroxylamine reductase: nirS.
Step 3: Nitric oxide <=> Nitrous oxide. 2 Nitric oxide + 2 Ferrocytochrome c + 2 H+ <=> Nitrous oxide + 2 Ferricytochrome c + H2O (R00294, EC 1.7.2.5). Catalysed by nitric oxide reductase subunit C: norC (RD1_1562); nitric oxide reductase subunit B: norB (RD1_1561).
Step 4: Nitrous oxide <=> Nitrogen. Nitrogen + 2 Ferricytochrome c + H2O <=> Nitrous oxide + 2 Ferrocytochrome c + 2 H+ (R02804, EC 1.7.2.4). Catalysed by nitrous-oxide reductase: nosZ (RD1_1547).

Reaction sequence 24:
Step 1: D-Galactonate <=> 2-Dehydro-3-deoxy-D-galactonate. D-Galactonate <=> 2-Dehydro-3-deoxy-D-galactonate + H2O (R03033, EC 4.2.1.6). Catalysed by galactonate dehydratase: RD1_3939.
Step 2: 2-Dehydro-3-deoxy-D-galactonate <=> 2-Dehydro-3-deoxy-6-phospho-D-galactonate. ATP + 2-Dehydro-3-deoxy-D-galactonate <=> ADP + 2-Dehydro-3-deoxy-6-phospho-D-galactonate (R03387, EC 2.7.1.58). Catalysed by 2-dehydro-3-deoxygalactonokinase: dgoK (RD1_2867).
Step 3: 2-Dehydro-3-deoxy-6-phospho-D-galactonate <=> D-Glyceraldehyde 3-phosphate. 2-Dehydro-3-deoxy-6-phospho-D-galactonate <=> Pyruvate + D-Glyceraldehyde 3-phosphate (R01064, EC 4.1.2.21). Catalysed by 2-dehydro-3-deoxyphosphogalactonate aldolase: dgoA (RD1_2868).
Step 4: D-Glyceraldehyde 3-phosphate <=> 3-Phospho-D-glyceroyl phosphate. Reaction R01061 (gap), as in step 5 of reaction sequence 8.
Step 5: 3-Phospho-D-glyceroyl phosphate <=> 3-Phospho-D-glycerate. Reaction R01512 (pgk), as in step 4 of reaction sequence 8.

Reaction sequence 25:
Step 1: GTP <=> (8S)-3',8-Cyclo-7,8-dihydroguanosine 5'-triphosphate. GTP + S-Adenosyl-L-methionine + Reduced acceptor <=> (8S)-3',8-Cyclo-7,8-dihydroguanosine 5'-triphosphate + 5'-Deoxyadenosine + L-Methionine + Acceptor (R09394, EC 4.1.99.22). Catalysed by GTP 3',8-cyclase: moaA (RD1_3307).
Step 2: (8S)-3',8-Cyclo-7,8-dihydroguanosine 5'-triphosphate <=> Precursor Z. (8S)-3',8-Cyclo-7,8-dihydroguanosine 5'-triphosphate + H2O <=> Precursor Z + Diphosphate (R11372, EC 4.6.1.17). Catalysed by cyclic pyranopterin monophosphate synthase: moaC (RD1_3214).
Step 3: Precursor Z <=> Molybdopterin. Precursor Z + 2 Thiocarboxy-[sulfur-carrier protein] <=> Molybdopterin + 2 Sulfur-carrier protein (R09395, EC 2.8.1.12). Catalysed by molybdopterin synthase catalytic subunit: moaE (RD1_4084).
Step 4: Molybdopterin <=> Adenylated molybdopterin. ATP + Molybdopterin <=> Diphosphate + Adenylated molybdopterin (R09726, EC 2.7.7.75). Catalysed by molybdopterin adenylyltransferase: moaB (RD1_3423).
Step 5: Adenylated molybdopterin <=> Molybdoenzyme molybdenum cofactor. Adenylated molybdopterin + Molybdate <=> Molybdoenzyme molybdenum cofactor + AMP + H2O (R09735, EC 2.10.1.1). Catalysed by molybdopterin molybdotransferase: moeA (RD1_2448), moaA (RD1_3215), moeA (RD1_3407).

Reaction sequence 26:
Step 1: IMP <=> N6-(1,2-Dicarboxyethyl)-AMP. GTP + IMP + L-Aspartate <=> GDP + Orthophosphate + N6-(1,2-Dicarboxyethyl)-AMP (R01135, EC 6.3.4.4). Catalysed by adenylosuccinate synthase: purA (RD1_1912).
Step 2: N6-(1,2-Dicarboxyethyl)-AMP <=> AMP. N6-(1,2-Dicarboxyethyl)-AMP <=> Fumarate + AMP (R01083, EC 4.3.2.2). Catalysed by adenylosuccinate lyase: purB.
Step 3: AMP <=> ADP. ATP + AMP <=> 2 ADP (R00127, EC 2.7.4.3). Catalysed by adenylate kinase: adk-2 (RD1_1116), adk (RD1_1433).
Step 4: ADP <=> ATP. ATP + NDP <=> ADP + Nucleoside triphosphate (R00331, EC 2.7.4.6). Catalysed by nucleoside-diphosphate kinase: ndk.

Reaction sequence 27:
Step 1: Tetrahydrofolate <=> 5,10-Methylenetetrahydrofolate. 5,10-Methylenetetrahydrofolate + Glycine + H2O <=> Tetrahydrofolate + L-Serine (R00945, EC 2.1.2.1). Catalysed by glycine hydroxymethyltransferase: glyA (RD1_1165), glyA (RD1_3991), glyA (RD1_4249).
Step 2: 5,10-Methylenetetrahydrofolate <=> 5,10-Methenyltetrahydrofolate. 5,10-Methylenetetrahydrofolate + NADP+ <=> 5,10-Methenyltetrahydrofolate + NADPH (R01220, EC 1.5.1.5). Catalysed by methylenetetrahydrofolate dehydrogenase (NADP+) / methenyltetrahydrofolate cyclohydrolase: folD (RD1_2105), folD (RD1_4236), folD (RD1_4237).
Step 3: 5,10-Methenyltetrahydrofolate <=> 10-Formyltetrahydrofolate. 5,10-Methenyltetrahydrofolate + H2O <=> 10-Formyltetrahydrofolate + H+ (R01655, EC 3.5.4.9). Catalysed by methylenetetrahydrofolate dehydrogenase (NADP+) / methenyltetrahydrofolate cyclohydrolase: folD.
Step 4: 10-Formyltetrahydrofolate <=> Tetrahydrofolate. Tetrahydrofolate + Formate + ATP <=> ADP + Orthophosphate + 10-Formyltetrahydrofolate (R00943, EC 6.3.4.3). Catalysed by formate--tetrahydrofolate ligase: fhs (RD1_4235).

Reaction sequence 28:
Step 1: beta-D-Glucose 6-phosphate <=> D-Glucono-1,5-lactone 6-phosphate. beta-D-Glucose 6-phosphate + NADP+ <=> D-Glucono-1,5-lactone 6-phosphate + NADPH + H+ (R02736, EC 1.1.1.363, 1.1.1.49). Catalysed by glucose-6-phosphate 1-dehydrogenase: zwf (RD1_2722).
Step 2: D-Glucono-1,5-lactone 6-phosphate <=> 6-Phospho-D-gluconate. D-Glucono-1,5-lactone 6-phosphate + H2O <=> 6-Phospho-D-gluconate (R02035, EC 3.1.1.31). Catalysed by 6-phosphogluconolactonase: pgl (RD1_2721).
Step 3: 6-Phospho-D-gluconate <=> 2-Dehydro-3-deoxy-6-phospho-D-gluconate. 6-Phospho-D-gluconate <=> 2-Dehydro-3-deoxy-6-phospho-D-gluconate + H2O (R02036, EC 4.2.1.12). Catalysed by phosphogluconate dehydratase: edd (RD1_2879).
Step 4: 2-Dehydro-3-deoxy-6-phospho-D-gluconate <=> D-Glyceraldehyde 3-phosphate + Pyruvate. Reaction R05605 (eda), as in step 5 of reaction sequence 19.

Reaction sequence 29:
Step 1: Glycine + Lipoylprotein <=> [Protein]-S8-aminomethyldihydrolipoyllysine + CO2 (R03425, EC 1.4.4.2). Catalysed by glycine cleavage system P protein (glycine dehydrogenase): gcvP (RD1_1225).
Step 2: [Protein]-S8-aminomethyldihydrolipoyllysine + Tetrahydrofolate <=> Dihydrolipoylprotein + 5,10-Methylenetetrahydrofolate + Ammonia (R04125, EC 2.1.2.10). Catalysed by glycine cleavage system T protein (aminomethyltransferase): RD1_0003, gcvT (RD1_1222), RD1_3858.
Step 3: Dihydrolipoylprotein <=> Lipoylprotein. Dihydrolipoylprotein + NAD+ <=> Lipoylprotein + NADH + H+ (R03815, EC 1.8.1.4). Catalysed by dihydrolipoyl dehydrogenase: lpdA, RD1_3670.
Step 4: From the substrate of step 2: Glycine + Tetrahydrofolate <=> Ammonia + 5,10-Methylenetetrahydrofolate. Glycine + Tetrahydrofolate + NAD+ <=> 5,10-Methylenetetrahydrofolate + Ammonia + CO2 + NADH + H+ (R01221, EC 1.4.1.27). Catalysed by glycine cleavage system P protein (glycine dehydrogenase): gcvP; dihydrolipoyl dehydrogenase: lpdA, RD1_3670; glycine cleavage system T protein (aminomethyltransferase): RD1_0003, gcvT, RD1_3858; glycine cleavage system H protein: gcvH (RD1_1223).

Reaction sequence 30:
Step 1: 3-Methyl-2-oxobutanoic acid + Acetyl-CoA <=> alpha-Isopropylmalate. alpha-Isopropylmalate + CoA <=> Acetyl-CoA + 3-Methyl-2-oxobutanoic acid + H2O (R01213, EC 2.3.3.13). Catalysed by 2-isopropylmalate synthase: leuA (RD1_1211), RD1_3182.
Step 2: alpha-Isopropylmalate => (2R,3S)-3-Isopropylmalate. alpha-Isopropylmalate <=> 2-Isopropylmaleate + H2O (R03968, EC 4.2.1.33). Catalysed by 3-isopropylmalate/(R)-2-methylmalate dehydratase large subunit: leuC (RD1_0616); 3-isopropylmalate/(R)-2-methylmalate dehydratase small subunit: leuD (RD1_0226). Then: (2R,3S)-3-Isopropylmalate <=> 2-Isopropylmaleate + H2O (R04001, EC 4.2.1.33). Catalysed by 3-isopropylmalate/(R)-2-methylmalate dehydratase large subunit: leuC; 3-isopropylmalate/(R)-2-methylmalate dehydratase small subunit: leuD.
Step 3: (2R,3S)-3-Isopropylmalate <=> 4-Methyl-2-oxopentanoate. (2R,3S)-3-Isopropylmalate + NAD+ <=> (2S)-2-Isopropyl-3-oxosuccinate + NADH + H+ (R04426, EC 1.1.1.85). Catalysed by 3-isopropylmalate dehydrogenase: leuB (RD1_0228), leuB (RD1_3789). Then: 4-Methyl-2-oxopentanoate + CO2 <=> (2S)-2-Isopropyl-3-oxosuccinate (R01652). Non-enzymatic.

Reaction sequence 31 (genes listed for only part of it):
Step 1: Acetyl-CoA <=> Malonyl-CoA. ATP + Acetyl-CoA + HCO3- <=> ADP + Orthophosphate + Malonyl-CoA (R00742, EC 6.4.1.2). Catalysed by acetyl-CoA carboxylase, biotin carboxylase subunit: accC (RD1_2851); acetyl-CoA carboxylase carboxyl transferase subunit alpha: accA (RD1_0998); acetyl-CoA carboxylase carboxyl transferase subunit beta: accD (RD1_0328); acetyl-CoA carboxylase biotin carboxyl carrier protein: accB (RD1_2850).
Step 2: Malonyl-CoA <=> Malonyl-[acyl-carrier protein]. Malonyl-CoA + Acyl-carrier protein <=> CoA + Malonyl-[acyl-carrier protein] (R01626, EC 2.3.1.39). Catalysed by [acyl-carrier-protein] S-malonyltransferase: fabD (RD1_2925), fabD (RD1_3040).
Step 3: From the substrate of step 1: Acetyl-CoA <=> Acetyl-[acyl-carrier protein]. Reaction R01624. No gene is listed for this step.
Step 4: Acetyl-[acyl-carrier protein] + Malonyl-[acyl-carrier protein] <=> Acetoacetyl-[acp]. Reaction R04355 (fabB, fabF), as in step 1 of reaction sequence 1.
  Alternative to steps 3-4: Acetyl-CoA + Malonyl-[acyl-carrier protein] <=> Acetoacetyl-[acp]. Acetyl-CoA + Malonyl-[acyl-carrier protein] <=> Acetoacetyl-[acp] + CoA + CO2 (R10707, EC 2.3.1.180). Catalysed by 3-oxoacyl-[acyl-carrier-protein] synthase III: fabH (RD1_3156).

Reaction sequence 32:
Step 1: D-Glucose 1-phosphate <=> dTDP-glucose. dTTP + D-Glucose 1-phosphate <=> Diphosphate + dTDP-glucose (R02328, EC 2.7.7.24). Catalysed by glucose-1-phosphate thymidylyltransferase: rfbA (RD1_B0017).
Step 2: dTDP-glucose <=> dTDP-4-oxo-6-deoxy-D-glucose. dTDP-glucose <=> dTDP-4-oxo-6-deoxy-D-glucose + H2O (R06513, EC 4.2.1.46). Catalysed by dTDP-glucose 4,6-dehydratase: rfbB (RD1_B0019).
Step 3: dTDP-4-oxo-6-deoxy-D-glucose <=> dTDP-4-dehydro-beta-L-rhamnose (R06514, EC 5.1.3.13). Catalysed by dTDP-4-dehydrorhamnose 3,5-epimerase: rfbC (RD1_B0020).

The pathway described above: Metabolic pathways - Roseobacter denitrificans
KEGG pathway rde01100
